HOT1A3_6OrMore_nogap_model_SEED_model (wosnat/HOT1A3-model): Reactions with no subsystem
Organism: an organism or community that the file does not name
9 reactions and 3 genes.

reaction | equation | compartment | EC | gene rule | PMID
rxn00558_c0: D glucose 6 phosphate aldose ketose isomerase | D-glucose-6-phosphate => D-fructose-6-phosphate | cytosol_0 | 5.3.1.9 | unknown gene | -
rxn05938_c0: pyruvate ferredoxin oxidoreductase | Pyruvate + CoA + Oxidizedferredoxin => H+ + Acetyl-CoA + Reducedferredoxin + CO2 | cytosol_0 | 1.2.7.1 | unknown gene | -
rxn00137_c0: Adenosine 3 5 bisphosphate 3 phosphohydrolase | H2O + Adenosine 3-5-bisphosphate => Phosphate + AMP | cytosol_0 | 3.1.3.7 | ACZ81_RS19370 or ACZ81_RS06085 | -
rxn04132_c0: rxn04132 | H2O + 5-Hydroxyisourate => CO2 + H+ + (R)-Allantoin | cytosol_0 | - | unknown gene | -
rxn00859_c0: L-Histidinol:NAD+ oxidoreductase | H2O + 2 NAD + L-Histidinol <=> 2 NADH + 3 H+ + L-Histidine | cytosol_0 | 1.1.1.23 | ACZ81_RS12710 | -
bio1: GramNegativeBiomass auto biomass | 0.00280616 Sulfate + 0.00280616 Ubiquinone-8 + 0.200831 L-Asparagine + 0.0177198 TTP + 0.154519 L-Phenylalanine + 0.00280616 Cu2+ + 0.00280616 Menaquinone 8 + 0.211073 L-Threonine + 0.00280616 FAD + 40.1102 ATP + 0.0143233 dCTP + 0.0761465 L-Cysteine + 0.00280616 UDP-N-acetylglucosamine + 0.00280616 2-Demethylmenaquinone 8 + 0.00280616 Heme + Protein biosynthesis + 0.0792636 L-Histidine + 0.00280616 Putrescine + 0.135407 GTP + 0.00280616 ACP + 0.0143233 dGTP + 0.0841036 CTP + 0.0472019 L-Tryptophan + 0.352233 L-Valine + 0.219088 L-Glutamate + 0.00280616 Spermidine + DNA replication + 0.285438 L-Lysine + 0.00280616 FMN + 0.00280616 Riboflavin + 0.427934 L-Alanine + 0.0908319 UTP + 0.00280616 Cl- + 0.00280616 Tetrahydrofolate + 0.00280616 CoA + 0.241799 L-Isoleucine + 0.00280616 5-Methyltetrahydrofolate + 0.246697 L-Arginine + 0.00280616 Co2+ + 0.0250106 Bactoprenyl diphosphate + 0.00280616 K+ + 0.120677 L-Tyrosine + 0.0250106 Peptidoglycan polymer (n subunits) + 0.200831 L-Aspartate + 0.0311453 Stearoylcardiolipin (B. subtilis) + 0.375389 L-Leucine + 0.179456 L-Serine + 0.00280616 Ca2+ + 0.00280616 Fe2+ + 0.00280616 Pyridoxal phosphate + 0.00280616 Mn2+ + 0.00280616 NAD + 0.00280616 S-Adenosyl-L-methionine + 0.219088 L-Glutamine + 0.00280616 Calomide + 0.0311453 Phosphatidylglycerol dioctadecanoyl + 0.00280616 TPP + 0.00280616 NADP + 0.0250106 core oligosaccharide lipid A + 0.50987 Glycine + 0.00280616 BIOT + RNA transcription + 0.00280616 fe3 + 35.5403 H2O + 0.00280616 Siroheme + 0.00280616 10-Formyltetrahydrofolate + 0.184355 L-Proline + 0.0177198 dATP + 0.00280616 GSH + 0.00280616 Zn2+ + 0.127801 L-Methionine + 0.0311453 phosphatidylethanolamine dioctadecanoyl + 0.00280616 Mg => 0.0250106 Peptidoglycan polymer (n-1 subunits) + 0.00280616 Cobinamide + 40 ADP + 0.00280616 apo-ACP + 39.9972 Phosphate + 0.00280616 Dimethylbenzimidazole + Biomass + 0.484604 PPi + 40 H+ | cytosol_0 | - | - | -
rxn04133_c0: rxn04133 | H2O + 5-Hydroxyisourate => CO2 + H+ + Allantoin | cytosol_0 | - | unknown gene | -
rxn23589_c0: RXN-13329 | NH3 + Glyoxalate => H2O + Iminoglycine | cytosol_0 | - | unknown gene | -
rxn08502_e0: enterobactin Fe(III) binding (spontaneous) | Enterobactin + fe3 => Fe-enterochlin | extracellular_0 | - | unknown gene | -

Genes: ACZ81_RS19370, ACZ81_RS06085, ACZ81_RS12710